# Cardiolipin Biosynthesis CL(a-15:0/a-17:0/24:0/24:0) (SMP0419301)

Organism: Mus musculus
Category: Metabolite Pathway / Metabolic

## Description
Cardiolipin (CL) is an important component of the inner mitochondrial membrane where it constitutes about 20% of the total lipid composition. It is essential for the optimal function of numerous enzymes that are involved in mitochondrial energy metabolism (Wikipedia). Cardiolipin biosynthesis occurs mainly in the mitochondria, but there also exists an alternative synthesis route for CDP-diacylglycerol that takes place in the endoplasmic reticulum. This second route may supplement this pathway. All membrane-localized enzymes are coloured dark green in the image. First, dihydroxyacetone phosphate (or glycerone phosphate) from glycolysis is used by the cytosolic enzyme glycerol-3-phosphate dehydrogenase [NAD(+)] to synthesize sn-glycerol 3-phosphate. Second, the mitochondrial outer membrane enzyme glycerol-3-phosphate acyltransferase esterifies an acyl-group to the sn-1 position of sn-glycerol 3-phosphate to form 1-acyl-sn-glycerol 3-phosphate (lysophosphatidic acid or LPA). Third, the enzyme 1-acyl-sn-glycerol-3-phosphate acyltransferase converts LPA into phosphatidic acid (PA or 1,2-diacyl-sn-glycerol 3-phosphate) by esterifying an acyl-group to the sn-2 position of the glycerol backbone. PA is then transferred to the inner mitochondrial membrane to continue cardiolipin synthesis. Fourth, magnesium-dependent phosphatidate cytidylyltransferase catalyzes the conversion of PA into CDP-diacylglycerol. Fifth, CDP-diacylglycerol--glycerol-3-phosphate 3-phosphatidyltransferase synthesizes phosphatidylglycerophosphate (PGP). Sixth, phosphatidylglycerophosphatase and protein-tyrosine phosphatase dephosphorylates PGP to form phosphatidylglycerol (PG). Last, cardiolipin synthase catalyzes the synthesis of cardiolipin by transferring a phosphatidyl group from a second CDP-diacylglycerol to PG. It requires a divalent metal cation cofactor.

## References
PMID 3027100, PMID 3755721, PMID 3015943, PMID 1721057, PMID 16682971, PMID 16141072